PWY-8189 in an organism or community that the file does not name
Subsystem of R_gnavus (DriesClose/Validation-PaRMMoSaHN), a genome-scale metabolic model of an organism or community that the file does not name. It holds 4 reactions and 5 genes.

reaction | equation | compartment | EC | gene rule | PMID
rxn00191_c0: L-Alanine:2-oxoglutarate aminotransferase | 2-Oxoglutarate + L-Alanine <-> Pyruvate + L-Glutamate | cytosol | 2.6.1.2 | BPNJPA_09290 or BPNJPA_14310 | -
rxn05938_c0: pyruvate ferredoxin oxidoreductase | H+ + CO2 + Acetyl-CoA + 2 Reducedferredoxin <-> Pyruvate + CoA + 2 Oxidizedferredoxin | cytosol | 1.2.7.1, 1.2.7.2 | - | -
rxn10951_c0: PDH2 | 2 H+ + Pyruvate + FMN + CoA -> CO2 + Acetyl-CoA + FMNH2 | cytosol | 1.2.7.1, 1.2.7.2 | - | -
rxn05940_c0: 2-oxobutanoate:ferredoxin 2-oxidoreductase (CoA-propionylating) | CoA + 2-Oxobutyrate + 2 Oxidizedferredoxin -> H+ + CO2 + Propionyl-CoA + 2 Reducedferredoxin | cytosol | 1.2.7.1, 1.2.7.2 | BPNJPA_01530 or BPNJPA_04975 or BPNJPA_11495 | -